One subsystem of output_pathwaytools_sf301 (PaulineGHG/aucomana), a genome-scale metabolic model of an organism or community that the file does not name: 6 reactions and 7 genes.

- 2 D-alanine + ATP -> H+ + D-alanyl-D-alanine + phosphate + ADP in the cytosol. D-alanine-D-alanine ligase B, encoded by (SF0089) or (SF0232).
- L-glutamate <-> D-glutamate in the cytosol. glutamate racemase, encoded by SF4049.
- UDP-N-acetyl-α-D-muramoyl-L-alanine + ATP + D-glutamate -> UDP-N-acetyl-α-D-muramoyl-L-alanyl-D-glutamate + phosphate + ADP + H+ in the cytosol. UDP-N-acetylmuramoylalanine-D-glutamate ligase, encoded by SF0085.
- UDP-N-acetyl-α-D-glucosamine + phosphoenolpyruvate -> UDP-N-acetyl-α-D-glucosamine-enolpyruvate + phosphate in the cytosol. UDP-N-glucosamine 1-carboxyvinyltransferase, encoded by SF3229.
- H+ + NADPH + UDP-N-acetyl-α-D-glucosamine-enolpyruvate -> NADP+ + UDP-N-acetyl-α-D-muramate in the cytosol. UDP-N-acetylenolpyruvoylglucosamine reductase, encoded by SF4050.
- L-alanine + ATP + UDP-N-acetyl-α-D-muramate -> H+ + UDP-N-acetyl-α-D-muramoyl-L-alanine + phosphate + ADP in the cytosol. L-alanine adding enzyme, UDP-N-acetyl-muramate:alanine ligase, encoded by SF0088.

Subsystem: UDP-N-acetylmuramoyl-pentapeptide biosynthesis II (lysine-containing)